Glycerophospholipid metabolism in Streptococcus mutans TCI 278
Subsystem of AGORA2 Streptococcus mutans TCI 278, a genome-scale metabolic model of Streptococcus mutans TCI 278, version 2.01. It holds 128 reactions and 37 genes.

reaction | equation | compartment | EC | gene rule | PMID
14-methyl-hexa-decanoyl-ACP[acyl-carrier-protein] transferase | 14-methyl-hexa-decanoyl-ACP + CoA <=> acyl carrier protein + fa12coa,Anteiso-C17:0 CoA Anteisoheptadecanoyl-CoA | cytosol | 2.3.1.180 | KC5_RS0105935 or WP_002271043.1 or KC5_RS0107650 or KC5_RS0105895 | -
2-methylbutanoyl-CoA[acyl-carrier-protein] transferase | 2-methylbutanoyl-CoA(4-) + acyl carrier protein <=> 2-methylbutanoyl-ACP,2-methylbutyryl-ACP + CoA | cytosol | 2.3.1.180 | KC5_RS0105895 or KC5_RS0107650 or WP_002271043.1 or KC5_RS0105935 | -
12-methyl-tetra-decanoyl-ACP[acyl-carrier-protein] transferase | 12-methyl-tetra-decanoyl-ACP + CoA <=> acyl carrier protein + fa4coa,Anteiso-C15:0 CoA Anteisopentadecanoyl-CoA | cytosol | 2.3.1.180 | KC5_RS0105935 or KC5_RS0105895 or WP_002271043.1 or KC5_RS0107650 | -
2-methylpropionyl-CoA[acyl-carrier-protein] transferase | acyl carrier protein + isobutyryl-CoA(4-) <=> 2-methylpropionyl-ACP,isobutyryl-ACP + CoA | cytosol | 2.3.1.180 | KC5_RS0105935 or KC5_RS0107650 or WP_002271043.1 or KC5_RS0105895 | -
14-methyl-pentadecanoyl-ACP[acyl-carrier-protein] transferase | 14-methyl-pentadecanoyl-ACP + CoA <=> acyl carrier protein + fa6coa,Iso-C16:0 CoA Isohexadecanoyl-CoA | cytosol | 2.3.1.180 | KC5_RS0105935 or KC5_RS0105895 or WP_002271043.1 or KC5_RS0107650 | -
15-methyl-hexa-decanoyl-ACP[acyl-carrier-protein] transferase | 15-methyl-hexa-decanoyl-ACP + CoA <=> acyl carrier protein + fa11coa, Iso-C17:0 CoA Isoheptadecanoyl-CoA | cytosol | 2.3.1.180 | WP_002271043.1 or KC5_RS0107650 or KC5_RS0105895 or KC5_RS0105935 | -
13-methyl-tetra-decanoyl-ACP[acyl-carrier-protein] transferase | 13-methyl-tetra-decanoyl-ACP + CoA <=> acyl carrier protein + fa3coa,Iso-C15:0 CoA Isopentadecanoyl-CoA | cytosol | 2.3.1.180 | KC5_RS0105935 or KC5_RS0105895 or KC5_RS0107650 or WP_002271043.1 | -
12-methyl-tridecanoyl-ACP[acyl-carrier-protein] transferase | 12-methyl-tridecanoyl-ACP + CoA <=> acyl carrier protein + fa1coa,Iso-C14:0 CoA Isotetradecanoyl-CoA | cytosol | 2.3.1.180 | KC5_RS0105895 or WP_002271043.1 or KC5_RS0107650 or KC5_RS0105935 | -
3-methylbutanoyl-CoA[acyl-carrier-protein] transferase | acyl carrier protein + Isovaleryl-CoA <=> 3-methylbutanoyl-ACP,isovaleryl-ACP + CoA | cytosol | 2.3.1.180 | KC5_RS0105935 or WP_002271043.1 or KC5_RS0107650 or KC5_RS0105895 | -
hexadecanoyl-ACP[acyl-carrier-protein] transferase | CoA + Palmitoyl-ACP (n-C16:0ACP) <=> acyl carrier protein + Palmitoyl-CoA (n-C16:0CoA) | cytosol | 2.3.1.180 | KC5_RS0105935 or KC5_RS0105895 or KC5_RS0107650 or WP_002271043.1 | -
stearyl-ACP[acyl-carrier-protein] transferase | CoA + Octadecanoyl-ACP (n-C18:0ACP) <=> acyl carrier protein + Stearoyl-CoA (n-C18:0CoA) | cytosol | 2.3.1.180 | WP_002271043.1 or KC5_RS0107650 or KC5_RS0105895 or KC5_RS0105935 | -
tetradecanoyl-ACP[acyl-carrier-protein] transferase | CoA + Myristoyl-ACP (n-C14:0ACP) <=> acyl carrier protein + Tetradecanoyl-CoA (n-C14:0CoA) | cytosol | 2.3.1.180 | KC5_RS0105935 or KC5_RS0107650 or WP_002271043.1 or KC5_RS0105895 | -
myristoyl-1-acylglycerol-3-phosphate O-acyltransferase | 1-tetradecanoyl-sn-glycerol 3-phosphate + Tetradecanoyl-CoA (n-C14:0CoA) => CoA + 1,2-ditetradecanoyl-sn-glycerol 3-phosphate | cytosol | 2.3.1.51 | KC5_RS0102720 or I6L88_RS06015 | -
CDP-diacylglycerol synthetase (n-C14:0) | CTP + H+ + 1,2-ditetradecanoyl-sn-glycerol 3-phosphate => CDP-1,2-ditetradecanoylglycerol + Diphosphate | cytosol | 2.7.7.41 | I6L88_RS00795 or KC5_RS0107780 | -
Phosphatidylglycerol synthase (n-C14:0) | CDP-1,2-ditetradecanoylglycerol + Glycerol 3-phosphate => CMP + H+ + Phosphatidylglycerophosphate (ditetradecanoyl, n-C14:0) | cytosol | 2.7.8.5 | KC5_RS0109365 or WP_002262451.1 | -
phosphatidylglycerol phosphate phosphatase (n-C14:0) | H2O + Phosphatidylglycerophosphate (ditetradecanoyl, n-C14:0) => Phosphatidylglycerol (ditetradecanoyl, n-C14:0) + phosphate | cytosol | 3.1.3.27 | KC5_RS0103915 | -
myristoyl-cardiolipin synthase | 2 Phosphatidylglycerol (ditetradecanoyl, n-C14:0) <=> cardiolipin (tetratetradecanoyl, n-C14:0) + Glycerol | cytosol | 2.7.8.- | KC5_RS0104315 | -
palmitoyl-cardiolipin synthase | 2 Phosphatidylglycerol (dihexadecanoyl, n-C16:0) <=> cardiolipin (tetrahexadecanoyl, n-C16:0) + Glycerol | cytosol | 2.7.8.- | KC5_RS0104315 | -
stearoyl-cardiolipin synthase | 2 Phosphatidylglycerol (dioctadecanoyl, n-C18:0) <=> cardiolipin (tetraoctadecanoyl, n-C18:0) + Glycerol | cytosol | 2.7.8.- | KC5_RS0104315 | -
anteisopentadecanoyl-cardiolipin synthase | 2 Phosphatidylglycerol (12-methyl-tetradecanoyl, anteiso-C15) <=> cardiolipin (12-methyl-tetradecanoyl, anteiso-C15) + Glycerol | cytosol | 2.7.8.- | KC5_RS0104315 | -
anteisoheptadecanoyl-cardiolipin synthase | 2 Phosphatidylglycerol (14-methyl-hexadecanoyl, anteiso-C17) <=> cardiolipin (14-methyl-hexadecanoyl, anteiso-C17) + Glycerol | cytosol | 2.7.8.- | KC5_RS0104315 | -
isotetradecanoyl-cardiolipin synthase | 2 Phosphatidylglycerol (12-methyltridecanoyl, iso-C14) <=> cardiolipin (12-methyl-tridecanoyl, iso-C14) + Glycerol | cytosol | 2.7.8.- | KC5_RS0104315 | -
isopentadecanoyl-cardiolipin synthase | 2 Phosphatidylglycerol (13-methyltetradecanoyl, iso-C15) <=> cardiolipin (13-methyl-tetradecanoyl, iso-C15) + Glycerol | cytosol | 2.7.8.- | KC5_RS0104315 | -
isohexadecanoyl-cardiolipin synthase | 2 Phosphatidylglycerol (14-methylpentadecanoyl, iso-C16) <=> cardiolipin (14-methyl-pentadecanoyl, iso-C16) + Glycerol | cytosol | 2.7.8.- | KC5_RS0104315 | -
isoheptadecanoyl-cardiolipin synthase | 2 Phosphatidylglycerol (15-methyl-hexadecanoyl, iso-C17) <=> cardiolipin (15-methyl-hexadecanoyl, iso-C17) + Glycerol | cytosol | 2.7.8.- | KC5_RS0104315 | -
Glycerol dehydrogenase | Glycerol + NAD+ => glycerone + H+ + NADH | cytosol | 1.1.1.6 | (WP_019320727.1 or I6L88_RS06615 or KC5_RS0105790 or KC5_RS0102125) or (KC5_RS0102125 or KC5_RS0105790 or I6L88_RS06615 or WP_019320727.1) | -
stearoyl-1-acylglycerol-3-phosphate O-acyltransferase | 1-octadecanoyl-sn-glycerol 3-phosphate + Stearoyl-CoA (n-C18:0CoA) => CoA + 1,2-dioctadecanoyl-sn-glycerol 3-phosphate | cytosol | 2.3.1.51 | I6L88_RS06015 or KC5_RS0102720 | -
CDP-diacylglycerol synthetase (n-C18:0) | CTP + H+ + 1,2-dioctadecanoyl-sn-glycerol 3-phosphate => CDP-1,2-dioctadecanoylglycerol + Diphosphate | cytosol | 2.7.7.41 | KC5_RS0107780 or I6L88_RS00795 | -
Phosphatidylglycerol synthase (n-C18:0) | CDP-1,2-dioctadecanoylglycerol + Glycerol 3-phosphate => CMP + H+ + Phosphatidylglycerophosphate (dioctadecanoyl, n-C18:0) | cytosol | 2.7.8.5 | KC5_RS0109365 or WP_002262451.1 | -
phosphatidylglycerol phosphate phosphatase (n-C18:0) | H2O + Phosphatidylglycerophosphate (dioctadecanoyl, n-C18:0) => Phosphatidylglycerol (dioctadecanoyl, n-C18:0) + phosphate | cytosol | 3.1.3.27 | KC5_RS0103915 | -
Phosphatidylserine syntase (n-C18:0) | CDP-1,2-dioctadecanoylglycerol + L-serine => CMP + H+ + phosphatidylserine (dioctadecanoyl, n-C18:0) | cytosol | 2.7.8.8 | - | -
Phosphatidylserine decarboxylase (n-C18:0) | H+ + phosphatidylserine (dioctadecanoyl, n-C18:0) => CO2 + phosphatidylethanolamine (dioctadecanoyl, n-C18:0) | cytosol | 4.1.1.65 | - | -
Phosphatidate phosphatase (n-C18:0) | H2O + 1,2-dioctadecanoyl-sn-glycerol 3-phosphate => 1,2-Diacyl-sn-glycerol (dioctadecanoyl, n-C18:0) + phosphate | cytosol | 3.1.3.4 | - | -
diacylglycerol kinase (n-C18:0) | 1,2-Diacyl-sn-glycerol (dioctadecanoyl, n-C18:0) + ATP => ADP + H+ + 1,2-dioctadecanoyl-sn-glycerol 3-phosphate | cytosol | 2.7.1.107 | KC5_RS0107070 or I6L88_RS02015 | -
palmitoyl-1-acylglycerol-3-phosphate O-acyltransferase | 1-hexadecanoyl-sn-glycerol 3-phosphate + Palmitoyl-CoA (n-C16:0CoA) => CoA + 1,2-dihexadecanoyl-sn-glycerol 3-phosphate | cytosol | 2.3.1.51 | KC5_RS0102720 or I6L88_RS06015 | -
CDP-diacylglycerol synthetase (n-C16:0) | CTP + H+ + 1,2-dihexadecanoyl-sn-glycerol 3-phosphate => CDP-1,2-dihexadecanoylglycerol + Diphosphate | cytosol | 2.7.7.41 | I6L88_RS00795 or KC5_RS0107780 | -
Phosphatidylglycerol synthase (n-C16:0) | CDP-1,2-dihexadecanoylglycerol + Glycerol 3-phosphate => CMP + H+ + Phosphatidylglycerophosphate (dihexadecanoyl, n-C16:0) | cytosol | 2.7.8.5 | WP_002262451.1 or KC5_RS0109365 | -
phosphatidylglycerol phosphate phosphatase (n-C16:0) | H2O + Phosphatidylglycerophosphate (dihexadecanoyl, n-C16:0) => Phosphatidylglycerol (dihexadecanoyl, n-C16:0) + phosphate | cytosol | 3.1.3.27 | KC5_RS0103915 | -
isotetradecanoyl-1-acylglycerol-3-phosphate O-acyltransferase | 1-isotetradecanoyl-sn-glycerol 3-phosphate (12-methyl-tridecanoyl, iso-C14) + fa1coa,Iso-C14:0 CoA Isotetradecanoyl-CoA => CoA + H+ + 1,2-diisotetradecanoyl-sn-glycerol 3-phosphate (12-methyl-tridecanoyl, iso-C14) | cytosol | 2.3.1.51 | I6L88_RS06015 or KC5_RS0102720 | -
isotetradecanoyl-phosphatidate cytidylyltransferase | CTP + H+ + 1,2-diisotetradecanoyl-sn-glycerol 3-phosphate (12-methyl-tridecanoyl, iso-C14) => CDP-1,2-diisotetradecanoylglycerol (12-methyl-tridecanoyl, iso-C14) + Diphosphate | cytosol | 2.7.7.41 | KC5_RS0107780 or I6L88_RS00795 | -
isotetradecanoyl-CDPdiacylglycerolsn-glycerol-3-phosphate 3-phosphatidyltransferase | CDP-1,2-diisotetradecanoylglycerol (12-methyl-tridecanoyl, iso-C14) + Glycerol 3-phosphate => CMP + H+ + Phosphatidylglycerophosphate (12-methyltridecanoyl, iso-C14) | cytosol | 2.7.8.5 | WP_002262451.1 or KC5_RS0109365 | -
isotetradecanoyl-Phosphatidylglycerophosphate phosphohydrolase | H2O + Phosphatidylglycerophosphate (12-methyltridecanoyl, iso-C14) => Phosphatidylglycerol (12-methyltridecanoyl, iso-C14) + phosphate | cytosol | 3.1.3.27 | KC5_RS0103915 | -
isotetradecanoyl-glycerol-3-phosphate O-acyltransferase | Glycerol 3-phosphate + H+ + fa1coa,Iso-C14:0 CoA Isotetradecanoyl-CoA => 1-isotetradecanoyl-sn-glycerol 3-phosphate (12-methyl-tridecanoyl, iso-C14) + CoA | cytosol | 2.3.1.15 | plsY or (KC5_RS0105345 and KC5_RS0100155) | -
isopentadecanoyl-1-acylglycerol-3-phosphate O-acyltransferase | 1-isopentadecanoyl-sn-glycerol 3-phosphate (13-methyl-tetradecanoyl, iso-C15) + fa3coa,Iso-C15:0 CoA Isopentadecanoyl-CoA => CoA + H+ + 1,2-diisopentadecanoyl-sn-glycerol 3-phosphate (13-methyl-tetradecanoyl, iso-C15) | cytosol | 2.3.1.51 | I6L88_RS06015 or KC5_RS0102720 | -
isopentadecanoyl-phosphatidate cytidylyltransferase | CTP + H+ + 1,2-diisopentadecanoyl-sn-glycerol 3-phosphate (13-methyl-tetradecanoyl, iso-C15) => CDP-1,2-diisopentadecanoylglycerol (13-methyl-tetradecanoyl, iso-C15) + Diphosphate | cytosol | 2.7.7.41 | I6L88_RS00795 or KC5_RS0107780 | -
isopentadecanoyl-CDPdiacylglycerolsn-glycerol-3-phosphate 3-phosphatidyltransferase | CDP-1,2-diisopentadecanoylglycerol (13-methyl-tetradecanoyl, iso-C15) + Glycerol 3-phosphate => CMP + H+ + Phosphatidylglycerophosphate (13-methyltetradecanoyl, iso-C15) | cytosol | 2.7.8.5 | WP_002262451.1 or KC5_RS0109365 | -
isopentadecanoyl-Phosphatidylglycerophosphate phosphohydrolase | H2O + Phosphatidylglycerophosphate (13-methyltetradecanoyl, iso-C15) => Phosphatidylglycerol (13-methyltetradecanoyl, iso-C15) + phosphate | cytosol | 3.1.3.27 | KC5_RS0103915 | -
isopentadecanoyl-glycerol-3-phosphate O-acyltransferase | Glycerol 3-phosphate + H+ + fa3coa,Iso-C15:0 CoA Isopentadecanoyl-CoA => 1-isopentadecanoyl-sn-glycerol 3-phosphate (13-methyl-tetradecanoyl, iso-C15) + CoA | cytosol | 2.3.1.15 | plsY or (KC5_RS0105345 and KC5_RS0100155) | -
isoheptadecanoyl-1-acylglycerol-3-phosphate O-acyltransferase | 1-isoheptadecanoyl-sn-glycerol 3-phosphate (15-methyl-hexadecanoyl, iso-C17) + fa11coa, Iso-C17:0 CoA Isoheptadecanoyl-CoA => CoA + 1,2-diisoheptadecanoyl-sn-glycerol 3-phosphate (15-methyl-hexadecanoyl, iso-C17) | cytosol | 2.3.1.51 | KC5_RS0102720 or I6L88_RS06015 | -
isoheptadecanoyl-phosphatidate cytidylyltransferase | CTP + H+ + 1,2-diisoheptadecanoyl-sn-glycerol 3-phosphate (15-methyl-hexadecanoyl, iso-C17) => CDP-1,2-diisoheptadecanoylglycerol (15-methyl-hexadecanoyl, iso-C17) + Diphosphate | cytosol | 2.7.7.41 | KC5_RS0107780 or I6L88_RS00795 | -
isoheptadecanoyl-CDPdiacylglycerolsn-glycerol-3-phosphate 3-phosphatidyltransferase | CDP-1,2-diisoheptadecanoylglycerol (15-methyl-hexadecanoyl, iso-C17) + Glycerol 3-phosphate => CMP + H+ + Phosphatidylglycerophosphate (15-methyl-hexadecanoyl, iso-C17) | cytosol | 2.7.8.5 | KC5_RS0109365 or WP_002262451.1 | -
isoheptadecanoyl-Phosphatidylglycerophosphate phosphohydrolase | H2O + Phosphatidylglycerophosphate (15-methyl-hexadecanoyl, iso-C17) => Phosphatidylglycerol (15-methyl-hexadecanoyl, iso-C17) + phosphate | cytosol | 3.1.3.27 | KC5_RS0103915 | -
isoheptadecanoyl-CDPdiacylglycerol-serine O-phosphatidyltransferase | CDP-1,2-diisoheptadecanoylglycerol (15-methyl-hexadecanoyl, iso-C17) + L-serine => CMP + H+ + Phosphatidylserine (15-methyl-hexadecanoyl, iso-C17) | cytosol | 2.7.8.8 | - | -
isoheptadecanoyl-phosphatidylserine decarboxylase | H+ + Phosphatidylserine (15-methyl-hexadecanoyl, iso-C17) => CO2 + Phosphatidylethanolamine (15-methyl-hexadecanoyl, iso-C17) | cytosol | 4.1.1.65 | - | -
isoheptadecanoyl-phosphatidic acid phosphatase | H2O + 1,2-diisoheptadecanoyl-sn-glycerol 3-phosphate (15-methyl-hexadecanoyl, iso-C17) => 1,2-Diisoheptadecanoyl-sn-glycerol + phosphate | cytosol | 3.1.3.4 | - | -
isoheptadecanoyl-Diacylglycerol kinase | 1,2-Diisoheptadecanoyl-sn-glycerol + ATP => ADP + H+ + 1,2-diisoheptadecanoyl-sn-glycerol 3-phosphate (15-methyl-hexadecanoyl, iso-C17) | cytosol | 2.7.1.107 | I6L88_RS02015 or KC5_RS0107070 | -
isoheptadecanoyl-glycerol-3-phosphate O-acyltransferase | Glycerol 3-phosphate + fa11coa, Iso-C17:0 CoA Isoheptadecanoyl-CoA => 1-isoheptadecanoyl-sn-glycerol 3-phosphate (15-methyl-hexadecanoyl, iso-C17) + CoA | cytosol | 2.3.1.15 | plsY or (KC5_RS0100155 and KC5_RS0105345) | -
isohexadecanoyl-1-acylglycerol-3-phosphate O-acyltransferase | 1-isohexadecanoyl-sn-glycerol 3-phosphate (14-methyl-pentadecanoyl, iso-C16) + fa6coa,Iso-C16:0 CoA Isohexadecanoyl-CoA => CoA + H+ + 1,2-diisohexadecanoyl-sn-glycerol 3-phosphate (14-methyl-pentadecanoyl, iso-C16) | cytosol | 2.3.1.51 | I6L88_RS06015 or KC5_RS0102720 | -
isohexadecanoyl-phosphatidate cytidylyltransferase | CTP + H+ + 1,2-diisohexadecanoyl-sn-glycerol 3-phosphate (14-methyl-pentadecanoyl, iso-C16) => CDP-1,2-diisohexadecanoylglycerol (14-methyl-pentadecanoyl, iso-C16) + Diphosphate | cytosol | 2.7.7.41 | KC5_RS0107780 or I6L88_RS00795 | -
isohexadecanoyl-CDPdiacylglycerolsn-glycerol-3-phosphate 3-phosphatidyltransferase | CDP-1,2-diisohexadecanoylglycerol (14-methyl-pentadecanoyl, iso-C16) + Glycerol 3-phosphate => CMP + H+ + Phosphatidylglycerophosphate (14-methylpentadecanoyl, iso-C16) | cytosol | 2.7.8.5 | WP_002262451.1 or KC5_RS0109365 | -
isohexadecanoyl-Phosphatidylglycerophosphate phosphohydrolase | H2O + Phosphatidylglycerophosphate (14-methylpentadecanoyl, iso-C16) => Phosphatidylglycerol (14-methylpentadecanoyl, iso-C16) + phosphate | cytosol | 3.1.3.27 | KC5_RS0103915 | -
isohexadecanoyl-glycerol-3-phosphate O-acyltransferase | Glycerol 3-phosphate + H+ + fa6coa,Iso-C16:0 CoA Isohexadecanoyl-CoA => 1-isohexadecanoyl-sn-glycerol 3-phosphate (14-methyl-pentadecanoyl, iso-C16) + CoA | cytosol | 2.3.1.15 | plsY or (KC5_RS0100155 and KC5_RS0105345) | -
anteisopentadecanoyl-1-acylglycerol-3-phosphate O-acyltransferase | 1-anteisopentadecanoyl-sn-glycerol 3-phosphate (12-methyl-tetradecanoyl, anteiso-C15) + fa4coa,Anteiso-C15:0 CoA Anteisopentadecanoyl-CoA => CoA + H+ + 1,2-dianteisopentadecanoyl-sn-glycerol 3-phosphate (12-methyl-tetradecanoyl, anteiso-C15) | cytosol | 2.3.1.51 | KC5_RS0102720 or I6L88_RS06015 | -
anteisopentadecanoyl-phosphatidate cytidylyltransferase | CTP + H+ + 1,2-dianteisopentadecanoyl-sn-glycerol 3-phosphate (12-methyl-tetradecanoyl, anteiso-C15) => CDP-1,2-dianteisopentadecanoylglycerol (12-methyl-tetradecanoyl, anteiso-C15) + Diphosphate | cytosol | 2.7.7.41 | I6L88_RS00795 or KC5_RS0107780 | -
anteisopentadecanoyl-CDPdiacylglycerolsn-glycerol-3-phosphate 3-phosphatidyltransferase | CDP-1,2-dianteisopentadecanoylglycerol (12-methyl-tetradecanoyl, anteiso-C15) + Glycerol 3-phosphate => CMP + H+ + Phosphatidylglycerophosphate (12-methyl-tetradecanoyl, anteiso-C15) | cytosol | 2.7.8.5 | WP_002262451.1 or KC5_RS0109365 | -
anteisopentadecanoyl-Phosphatidylglycerophosphate phosphohydrolase | H2O + Phosphatidylglycerophosphate (12-methyl-tetradecanoyl, anteiso-C15) => Phosphatidylglycerol (12-methyl-tetradecanoyl, anteiso-C15) + phosphate | cytosol | 3.1.3.27 | KC5_RS0103915 | -
anteisopentadecanoyl-glycerol-3-phosphate O-acyltransferase | fa4coa,Anteiso-C15:0 CoA Anteisopentadecanoyl-CoA + Glycerol 3-phosphate + H+ => 1-anteisopentadecanoyl-sn-glycerol 3-phosphate (12-methyl-tetradecanoyl, anteiso-C15) + CoA | cytosol | 2.3.1.15 | plsY or (KC5_RS0105345 and KC5_RS0100155) | -
anteisoheptadecanoyl-1-acylglycerol-3-phosphate O-acyltransferase | 1-anteisoheptadecanoyl-sn-glycerol 3-phosphate (14-methyl-hexadecanoyl, anteiso-C17) + fa12coa,Anteiso-C17:0 CoA Anteisoheptadecanoyl-CoA => CoA + 1,2-dianteisoheptadecanoyl-sn-glycerol 3-phosphate (14-methyl-hexadecanoyl, anteiso-C17) | cytosol | 2.3.1.51 | KC5_RS0102720 or I6L88_RS06015 | -
anteisoheptadecanoyl-phosphatidate cytidylyltransferase | CTP + H+ + 1,2-dianteisoheptadecanoyl-sn-glycerol 3-phosphate (14-methyl-hexadecanoyl, anteiso-C17) => CDP-1,2-dianteisoheptadecanoylglycerol (14-methyl-hexadecanoyl, anteiso-C17) + Diphosphate | cytosol | 2.7.7.41 | KC5_RS0107780 or I6L88_RS00795 | -
anteisoheptadecanoyl-CDPdiacylglycerolsn-glycerol-3-phosphate 3-phosphatidyltransferase | CDP-1,2-dianteisoheptadecanoylglycerol (14-methyl-hexadecanoyl, anteiso-C17) + Glycerol 3-phosphate => CMP + H+ + Phosphatidylglycerophosphate (14-methyl-hexadecanoyl, anteiso-C17) | cytosol | 2.7.8.5 | KC5_RS0109365 or WP_002262451.1 | -
anteisoheptadecanoyl-Phosphatidylglycerophosphate phosphohydrolase | H2O + Phosphatidylglycerophosphate (14-methyl-hexadecanoyl, anteiso-C17) => Phosphatidylglycerol (14-methyl-hexadecanoyl, anteiso-C17) + phosphate | cytosol | 3.1.3.27 | KC5_RS0103915 | -
anteisoheptadecanoyl-CDPdiacylglycerol-serine O-phosphatidyltransferase | CDP-1,2-dianteisoheptadecanoylglycerol (14-methyl-hexadecanoyl, anteiso-C17) + L-serine => CMP + H+ + Phosphatidylserine (14-methyl-hexadecanoyl, anteiso-C17) | cytosol | 2.7.8.8 | - | -
anteisoheptadecanoyl-phosphatidylserine decarboxylase | H+ + Phosphatidylserine (14-methyl-hexadecanoyl, anteiso-C17) => CO2 + Phosphatidylethanolamine (14-methyl-hexadecanoyl, anteiso-C17) | cytosol | 4.1.1.65 | - | -
anteisoheptadecanoyl-phosphatidic acid phosphatase | H2O + 1,2-dianteisoheptadecanoyl-sn-glycerol 3-phosphate (14-methyl-hexadecanoyl, anteiso-C17) => 1,2-Dianteisoheptadecanoyl-sn-glycerol + phosphate | cytosol | 3.1.3.4 | - | -
anteisoheptadecanoyl-UDP-glucosyltransferase (monoglucosyl) | 1,2-Dianteisoheptadecanoyl-sn-glycerol + UDPglucose <=> H+ + Monoglucosyl-1,2 dianteisoheptadecanoylglycerol + UDP | cytosol | - | - | -
anteisoheptadecanoyl-UDP-glucosyltransferase (diglucosyl) | Monoglucosyl-1,2 dianteisoheptadecanoylglycerol + UDPglucose <=> Diglucosyl-1,2 dianteisoheptadecanoylglycerol + H+ + UDP | cytosol | - | - | -
anteisoheptadecanoyl-Diacylglycerol kinase | 1,2-Dianteisoheptadecanoyl-sn-glycerol + ATP => ADP + H+ + 1,2-dianteisoheptadecanoyl-sn-glycerol 3-phosphate (14-methyl-hexadecanoyl, anteiso-C17) | cytosol | 2.7.1.107 | KC5_RS0107070 or I6L88_RS02015 | -
anteisoheptadecanoyl-glycerol-3-phosphate O-acyltransferase | fa12coa,Anteiso-C17:0 CoA Anteisoheptadecanoyl-CoA + Glycerol 3-phosphate => 1-anteisoheptadecanoyl-sn-glycerol 3-phosphate (14-methyl-hexadecanoyl, anteiso-C17) + CoA | cytosol | 2.3.1.15 | plsY or (KC5_RS0100155 and KC5_RS0105345) | -
apolipoprotein N acyl transferase | Acetyl-CoA + H2O + 2,3,4,5-Tetrahydrodipicolinate <=> N Acetyl L 2 amino 6 oxopimelate + CoA | cytosol | 2.3.1.- | KC5_RS0101300 or WP_002262903.1 | -
diacylglycerol kinase (n-C12:0) | 1,2-Diacyl-sn-glycerol (didodecanoyl, n-C12:0) + ATP => ADP + H+ + 1,2-didodecanoyl-sn-glycerol 3-phosphate | cytosol | 2.7.1.107 | KC5_RS0107070 or I6L88_RS02015 | -
CDP-diacylglycerol synthetase (n-C12:0) | CTP + H+ + 1,2-didodecanoyl-sn-glycerol 3-phosphate => CDP-1,2-didodecanoylglycerol + Diphosphate | cytosol | 2.7.7.41 | I6L88_RS00795 or KC5_RS0107780 | -
Phosphatidylglycerol synthase (n-C12:0) | CDP-1,2-didodecanoylglycerol + Glycerol 3-phosphate => CMP + H+ + Phosphatidylglycerophosphate (didodecanoyl, n-C12:0) | cytosol | 2.7.8.5 | KC5_RS0109365 or WP_002262451.1 | -
phosphatidylglycerol phosphate phosphatase (n-C14:0) | H2O + Phosphatidylglycerophosphate (didodecanoyl, n-C12:0) => Phosphatidylglycerol (didodecanoyl, n-C12:0) + phosphate | cytosol | 3.1.3.27 | KC5_RS0103915 | -
diacylglycerol kinase (n-C14:0) | 1,2-Diacyl-sn-glycerol (ditetradecanoyl, n-C14:0) + ATP => ADP + H+ + 1,2-ditetradecanoyl-sn-glycerol 3-phosphate | cytosol | 2.7.1.107 | KC5_RS0107070 or I6L88_RS02015 | -
diacylglycerol kinase (n-C14:1) | 1,2-Diacyl-sn-glycerol (ditetradec-7-enoyl, n-C14:1) + ATP => ADP + H+ + 1,2-ditetradec-7-enoyl-sn-glycerol 3-phosphate | cytosol | 2.7.1.107 | I6L88_RS02015 or KC5_RS0107070 | -
CDP-diacylglycerol synthetase (n-C14:1) | CTP + H+ + 1,2-ditetradec-7-enoyl-sn-glycerol 3-phosphate => CDP-1,2-ditetradec-7-enoylglycerol + Diphosphate | cytosol | 2.7.7.41 | KC5_RS0107780 or I6L88_RS00795 | -
Phosphatidylglycerol synthase (n-C14:1) | CDP-1,2-ditetradec-7-enoylglycerol + Glycerol 3-phosphate => CMP + H+ + Phosphatidylglycerophosphate (ditetradec-7-enoyl, n-C14:1) | cytosol | 2.7.8.5 | WP_002262451.1 or KC5_RS0109365 | -
phosphatidylglycerol phosphate phosphatase (n-C14:1) | H2O + Phosphatidylglycerophosphate (ditetradec-7-enoyl, n-C14:1) => Phosphatidylglycerol (ditetradec-7-enoyl, n-C14:1) + phosphate | cytosol | 3.1.3.27 | KC5_RS0103915 | -
diacylglycerol kinase (n-C16:0) | 1,2-Diacyl-sn-glycerol (dihexadecanoyl, n-C16:0) + ATP => ADP + H+ + 1,2-dihexadecanoyl-sn-glycerol 3-phosphate | cytosol | 2.7.1.107 | KC5_RS0107070 or I6L88_RS02015 | -
diacylglycerol kinase (n-C16:1) | 1,2-Diacyl-sn-glycerol (dihexadec-9-enoyl, n-C16:1) + ATP => ADP + H+ + 1,2-dihexadec-9-enoyl-sn-glycerol 3-phosphate | cytosol | 2.7.1.107 | I6L88_RS02015 or KC5_RS0107070 | -
CDP-diacylglycerol synthetase (n-C16:1) | CTP + H+ + 1,2-dihexadec-9-enoyl-sn-glycerol 3-phosphate => CDP-1,2-dihexadec-9-enoylglycerol + Diphosphate | cytosol | 2.7.7.41 | KC5_RS0107780 or I6L88_RS00795 | -
Phosphatidylglycerol synthase (n-C16:1) | CDP-1,2-dihexadec-9-enoylglycerol + Glycerol 3-phosphate => CMP + H+ + Phosphatidylglycerophosphate (dihexadec-9-enoyl, n-C16:1) | cytosol | 2.7.8.5 | KC5_RS0109365 or WP_002262451.1 | -
phosphatidylglycerol phosphate phosphatase (n-C16:1) | H2O + Phosphatidylglycerophosphate (dihexadec-9-enoyl, n-C16:1) => Phosphatidylglycerol (dihexadec-9-enoyl, n-C16:1) + phosphate | cytosol | 3.1.3.27 | KC5_RS0103915 | -
diacylglycerol kinase (n-C18:1) | 1,2-Diacyl-sn-glycerol (dioctadec-11-enoyl, n-C18:1) + ATP => ADP + H+ + 1,2-dioctadec-11-enoyl-sn-glycerol 3-phosphate | cytosol | 2.7.1.107 | I6L88_RS02015 or KC5_RS0107070 | -
CDP-diacylglycerol synthetase (n-C18:1) | CTP + H+ + 1,2-dioctadec-11-enoyl-sn-glycerol 3-phosphate => CDP-1,2-dioctadec-11-enoylglycerol + Diphosphate | cytosol | 2.7.7.41 | KC5_RS0107780 or I6L88_RS00795 | -
Phosphatidylglycerol synthase (n-C18:1) | CDP-1,2-dioctadec-11-enoylglycerol + Glycerol 3-phosphate => CMP + H+ + Phosphatidylglycerophosphate (dioctadec-11-enoyl, n-C18:1) | cytosol | 2.7.8.5 | KC5_RS0109365 or WP_002262451.1 | -
phosphatidylglycerol phosphate phosphatase (n-C18:1) | H2O + Phosphatidylglycerophosphate (dioctadec-11-enoyl, n-C18:1) => Phosphatidylglycerol (dioctadec-11-enoyl, n-C18:1) + phosphate | cytosol | 3.1.3.27 | KC5_RS0103915 | -
Ethanolamine-Phosphate Cytidylyltransferase | (2-Aminoethyl)phosphonate + CTP + H+ => CMP-2-aminoethylphosphonate + Diphosphate | cytosol | 2.7.7.14 | KC5_RS0107845 | -
Glycerophosphodiester Phosphodiesterase (Glycerophosphocholine) | sn-Glycero-3-phosphocholine + H2O => Choline + Glycerol 3-phosphate + H+ | cytosol | 3.1.4.2, 3.1.4.46 | KC5_RS0106045 or KC5_RS0103165 or WP_002351189.1 | -
Choline dehydrogenase (NADP) | Choline + NADP+ <=> betaine aldehyde + H+ + NADPH | cytosol | - | KC5_RS0108125 or KC5_RS0100620 | -
Choline Kinase | ATP + Choline => ADP + choline phosphate(1-) + H+ | cytosol | 2.7.1.32 | KC5_RS0100775 or WP_002265109.1 | -
glycerol-3-phosphate acyltransferase (C12:0) | Dodecanoyl-ACP (n-C12:0ACP) + Glycerol 3-phosphate => 1-acyl-sn-glycerol 3-phosphate(2-) + acyl carrier protein | cytosol | 2.3.1.15 | plsY or (KC5_RS0105345 and KC5_RS0100155) | -
1-tetradecanoyl-sn-glycerol 3-phosphate O-acyltransferase (n-C12:0) | 1-acyl-sn-glycerol 3-phosphate(2-) + Dodecanoyl-ACP (n-C12:0ACP) => acyl carrier protein + 1,2-didodecanoyl-sn-glycerol 3-phosphate | cytosol | 2.3.1.51 | KC5_RS0102720 or I6L88_RS06015 | -
glycerol-3-phosphate acyltransferase (C14:0) | Glycerol 3-phosphate + Myristoyl-ACP (n-C14:0ACP) => 1-tetradecanoyl-sn-glycerol 3-phosphate + acyl carrier protein | cytosol | 2.3.1.15 | plsY or (KC5_RS0100155 and KC5_RS0105345) | -
1-tetradecanoyl-sn-glycerol 3-phosphate O-acyltransferase (n-C14:0) | 1-tetradecanoyl-sn-glycerol 3-phosphate + Myristoyl-ACP (n-C14:0ACP) => acyl carrier protein + 1,2-ditetradecanoyl-sn-glycerol 3-phosphate | cytosol | 2.3.1.51 | I6L88_RS06015 or KC5_RS0102720 | -
glycerol-3-phosphate acyltransferase (C14:1) | Glycerol 3-phosphate + cis-tetradec-7-enoyl-[acyl-carrier protein] (n-C14:1) => 1-tetradec-7-enoyl-sn-glycerol 3-phosphate + acyl carrier protein | cytosol | 2.3.1.15 | plsY or (KC5_RS0105345 and KC5_RS0100155) | -
1-tetradec-7-enoyl-sn-glycerol 3-phosphate O-acyltransferase (n-C14:1) | 1-tetradec-7-enoyl-sn-glycerol 3-phosphate + cis-tetradec-7-enoyl-[acyl-carrier protein] (n-C14:1) => acyl carrier protein + 1,2-ditetradec-7-enoyl-sn-glycerol 3-phosphate | cytosol | 2.3.1.51 | I6L88_RS06015 or KC5_RS0102720 | -
glycerol-3-phosphate acyltransferase (C16:0) | Glycerol 3-phosphate + Palmitoyl-ACP (n-C16:0ACP) => 1-hexadecanoyl-sn-glycerol 3-phosphate + acyl carrier protein | cytosol | 2.3.1.15 | plsY or (KC5_RS0100155 and KC5_RS0105345) | -
1-hexadecanoyl-sn-glycerol 3-phosphate O-acyltransferase (n-C16:0) | 1-hexadecanoyl-sn-glycerol 3-phosphate + Palmitoyl-ACP (n-C16:0ACP) => acyl carrier protein + 1,2-dihexadecanoyl-sn-glycerol 3-phosphate | cytosol | 2.3.1.51 | I6L88_RS06015 or KC5_RS0102720 | -
glycerol-3-phosphate acyltransferase (C16:1) | Glycerol 3-phosphate + cis-hexadec-9-enoyl-[acyl-carrier protein] (n-C16:1) => 1-hexadec-9-enoyl-sn-glycerol 3-phosphate + acyl carrier protein | cytosol | 2.3.1.15 | plsY or (KC5_RS0105345 and KC5_RS0100155) | -
1-hexadec-7-enoyl-sn-glycerol 3-phosphate O-acyltransferase (n-C16:1) | 1-hexadec-9-enoyl-sn-glycerol 3-phosphate + cis-hexadec-9-enoyl-[acyl-carrier protein] (n-C16:1) => acyl carrier protein + 1,2-dihexadec-9-enoyl-sn-glycerol 3-phosphate | cytosol | 2.3.1.51 | I6L88_RS06015 or KC5_RS0102720 | -
glycerol-3-phosphate acyltransferase (C18:0) | Glycerol 3-phosphate + Octadecanoyl-ACP (n-C18:0ACP) => 1-octadecanoyl-sn-glycerol 3-phosphate + acyl carrier protein | cytosol | 2.3.1.15 | plsY or (KC5_RS0105345 and KC5_RS0100155) | -
1-octadecanoyl-sn-glycerol 3-phosphate O-acyltransferase (n-C18:0) | 1-octadecanoyl-sn-glycerol 3-phosphate + Octadecanoyl-ACP (n-C18:0ACP) => acyl carrier protein + 1,2-dioctadecanoyl-sn-glycerol 3-phosphate | cytosol | 2.3.1.51 | KC5_RS0102720 or I6L88_RS06015 | -
glycerol-3-phosphate acyltransferase (C18:1) | Glycerol 3-phosphate + cis-octadec-11-enoyl-[acyl-carrier protein] (n-C18:1) => 1-octadec-11-enoyl-sn-glycerol 3-phosphate + acyl carrier protein | cytosol | 2.3.1.15 | plsY or (KC5_RS0100155 and KC5_RS0105345) | -
1-octadec-7-enoyl-sn-glycerol 3-phosphate O-acyltransferase (n-C18:1) | 1-octadec-11-enoyl-sn-glycerol 3-phosphate + cis-octadec-11-enoyl-[acyl-carrier protein] (n-C18:1) => acyl carrier protein + 1,2-dioctadec-11-enoyl-sn-glycerol 3-phosphate | cytosol | 2.3.1.51 | I6L88_RS06015 or KC5_RS0102720 | -
glycerol-3-phosphate cytidylyltransferase | CTP + Glycerol 3-phosphate + H+ => CDPglycerol + Diphosphate | cytosol | 2.7.7.39 | - | -
Glycerol-3-Phosphate Dehydrogenase (NAD) | Glycerol 3-phosphate + NAD+ <=> Dihydroxyacetone phosphate + H+ + NADH | cytosol | 1.1.1.94 | KC5_RS0101330 or KC5_RS0101330 | -
Alkaline Phosphatase | Dihydroxyacetone phosphate + H2O => glycerone + phosphate | cytosol | 3.1.3.1 | I6L88_RS05345 | -
Acyl-CoA:glycerone-phosphate O-acyltransferase | Acyl coenzyme A + Dihydroxyacetone phosphate <=> 1-acylglycerone 3-phosphate(2-) + CoA + H+ | cytosol | - | KC5_RS0106405 or WP_019320741.1 | -
glycerol-3-phosphate dehydrogenase (NADP) | Glycerol 3-phosphate + NADP+ => Dihydroxyacetone phosphate + H+ + NADPH | cytosol | 1.1.1.94 | KC5_RS0101330 or KC5_RS0101330 | -
Glycerophosphodiester phosphodiesterase (Glycerophosphoethanolamine) | sn-Glycero-3-phosphoethanolamine + H2O => Ethanolamine + Glycerol 3-phosphate + H+ | cytosol | 3.1.4.46 | KC5_RS0106045 or KC5_RS0103165 or WP_002351189.1 | -
Glycerophosphodiester phosphodiesterase (Glycerophosphoglycerol) | Glycerophosphoglycerol + H2O => Glycerol 3-phosphate + Glycerol + H+ | cytosol | 3.1.4.46 | KC5_RS0103165 or KC5_RS0106045 or WP_002351189.1 | -
anteisopentadecanoyl-Diacylglycerol kinase | 1,2-Dianteisopentadecanoyl-sn-glycerol + ATP => ADP + H+ + 1,2-dianteisopentadecanoyl-sn-glycerol 3-phosphate (12-methyl-tetradecanoyl, anteiso-C15) | cytosol | 2.7.1.107 | I6L88_RS02015 or KC5_RS0107070 | -
isohexadecanoyl-Diacylglycerol kinase | 1,2-Diisohexadecanoyl-sn-glycerol + ATP => ADP + H+ + 1,2-diisohexadecanoyl-sn-glycerol 3-phosphate (14-methyl-pentadecanoyl, iso-C16) | cytosol | 2.7.1.107 | I6L88_RS02015 or KC5_RS0107070 | -
isopentadecanoyl-Diacylglycerol kinase | 1,2-Diisopentadecanoyl-sn-glycerol + ATP => ADP + H+ + 1,2-diisopentadecanoyl-sn-glycerol 3-phosphate (13-methyl-tetradecanoyl, iso-C15) | cytosol | 2.7.1.107 | KC5_RS0107070 or I6L88_RS02015 | -
isotetradecanoyl-Diacylglycerol kinase | 1,2-Diisotetradecanoyl-sn-glycerol + ATP => ADP + H+ + 1,2-diisotetradecanoyl-sn-glycerol 3-phosphate (12-methyl-tridecanoyl, iso-C14) | cytosol | 2.7.1.107 | KC5_RS0107070 or I6L88_RS02015 | -
Phosphoethanolamine Cytidyltransferase | CTP + O-phosphonatoethanaminium(1-) + H+ => CDP-ethanolamine(1-) + Diphosphate | cytosol | 2.7.7.14 | KC5_RS0107845 | -
Alkyl Acylglycerol Phosphoethanolamine Transferase | 1-alkyl 2-acylglycerol + CDP-ethanolamine(1-) + H+ => 1-alkyl 2-acylglycerol 3-phosphoethanolamine + CMP + H2O | cytosol | - | KC5_RS0101945 or WP_002273154.1 | -

Genes: KC5_RS0105895, KC5_RS0107650, WP_002271043.1, KC5_RS0105935, KC5_RS0102720, I6L88_RS06015, KC5_RS0101945, WP_002273154.1, I6L88_RS05345, KC5_RS0101300, WP_002262903.1, KC5_RS0108125, KC5_RS0100620, KC5_RS0100775, WP_002265109.1, KC5_RS0104315, KC5_RS0107070, I6L88_RS02015, I6L88_RS00795, KC5_RS0107780, KC5_RS0107845, plsY, KC5_RS0105345, KC5_RS0100155, KC5_RS0101330, WP_019320727.1, I6L88_RS06615, KC5_RS0105790, KC5_RS0102125, KC5_RS0106045, KC5_RS0103165, WP_002351189.1, KC5_RS0106405, WP_019320741.1, KC5_RS0103915, KC5_RS0109365, WP_002262451.1